Pathway: Nucleotide metabolism - Aerococcus urinae
KEGG pathway aun01232
Organism: Aerococcus urinae (Prokaryotes > Bacteria > Bacilli > Aerococcus)
Genes are placed on KEGG's reference pathway by orthology. The organism may not use every step.
Only part of this genome's gene assignments is listed here.
Class: Pathway map

Guanine ribonucleotide biosynthesis, IMP => GDP,GTP (module M00050, partly present):
(1) IMP => Xanthosine 5'-phosphate. IMP + NAD+ + H2O <=> Xanthosine 5'-phosphate + NADH + H+ (R01130, EC 1.1.1.205). Catalysed by IMP dehydrogenase: AWM73_02705.
(2) Xanthosine 5'-phosphate => GMP. ATP + Xanthosine 5'-phosphate + Ammonia <=> AMP + Diphosphate + GMP (R01230, EC 6.3.5.2). Catalysed by GMP synthase (glutamine-hydrolysing): AWM73_05740. Alternatively: ATP + Xanthosine 5'-phosphate + L-Glutamine + H2O <=> AMP + Diphosphate + GMP + L-Glutamate (R01231, EC 6.3.5.2). Catalysed by GMP synthase (glutamine-hydrolysing): AWM73_05740.
(3) GMP <=> GDP. ATP + GMP <=> ADP + GDP (R00332, EC 2.7.4.8). Catalysed by guanylate kinase: AWM73_02100.
(4) GDP <=> GTP. Reaction R00330.

Deoxyribonucleotide biosynthesis, ADP/GDP/CDP/UDP => dATP/dGTP/dCTP/dUTP (module M00053, partly present):
(1) ADP => dADP. dADP + Thioredoxin disulfide + H2O <=> Thioredoxin + ADP (R02017, EC 1.17.4.1). Catalysed by ribonucleoside-diphosphate reductase alpha chain: AWM73_05965, AWM73_07440; ribonucleoside-diphosphate reductase beta chain: AWM73_05975.
(2) dADP <=> dATP. Reaction R01137.
(3) New starting compound: GDP => dGDP. dGDP + Thioredoxin disulfide + H2O <=> GDP + Thioredoxin (R02019, EC 1.17.4.1). Catalysed by ribonucleoside-diphosphate reductase alpha chain: AWM73_05965, AWM73_07440; ribonucleoside-diphosphate reductase beta chain: AWM73_05975.
(4) dGDP <=> dGTP. Reaction R01857.
(5) New starting compound: CDP => dCDP. dCDP + Thioredoxin disulfide + H2O <=> Thioredoxin + CDP (R02024, EC 1.17.4.1). Catalysed by ribonucleoside-diphosphate reductase alpha chain: AWM73_05965, AWM73_07440; ribonucleoside-diphosphate reductase beta chain: AWM73_05975.
(6) dCDP <=> dCTP. Reaction R02326.
(7) New starting compound: UDP <=> dUDP. dUDP + Thioredoxin disulfide + H2O <=> Thioredoxin + UDP (R02018, EC 1.17.4.1). Catalysed by ribonucleoside-diphosphate reductase alpha chain: AWM73_05965, AWM73_07440; ribonucleoside-diphosphate reductase beta chain: AWM73_05975.
(8) dUDP <=> dUTP. Reaction R02331.

Pyrimidine deoxyribonucleotide biosynthesis, UDP => dTTP (module M00938, partly present):
(1) UDP <=> dUDP. Reaction R02018 (AWM73_05965, AWM73_07440, AWM73_05975), as in step 7 of module M00053.
(2) dUDP <=> dUTP. Reaction R02331.
(3) dUTP => dUMP. dUTP + H2O <=> dUMP + Diphosphate (R02100, EC 3.6.1.23). Catalysed by dUTP diphosphatase: AWM73_00190.
(4) dUMP => dTMP. dUMP + 5,10-Methylenetetrahydrofolate <=> Dihydrofolate + dTMP (R02101, EC 2.1.1.45). Catalysed by thymidylate synthase: AWM73_04295.
(5) dTMP => dTDP. ATP + dTMP <=> ADP + dTDP (R02094, EC 2.7.4.9). Catalysed by dTMP kinase: AWM73_07325.
(6) dTDP <=> dTTP. Reaction R02093.

Adenine ribonucleotide biosynthesis, IMP => ADP,ATP (module M00049, partly present):
(1) IMP => N6-(1,2-Dicarboxyethyl)-AMP. GTP + IMP + L-Aspartate <=> GDP + Orthophosphate + N6-(1,2-Dicarboxyethyl)-AMP (R01135, EC 6.3.4.4). Catalysed by adenylosuccinate synthase: AWM73_00920.
(2) N6-(1,2-Dicarboxyethyl)-AMP => AMP. N6-(1,2-Dicarboxyethyl)-AMP <=> Fumarate + AMP (R01083, EC 4.3.2.2). Catalysed by adenylosuccinate lyase: AWM73_00925, AWM73_05040.
(3) AMP <=> ADP. ATP + AMP <=> 2 ADP (R00127, EC 2.7.4.3). Catalysed by adenylate kinase: AWM73_06870.
(4) ADP <=> ATP. Reaction R00331.

Guanine ribonucleotide degradation, GMP => Urate (module M00959, partly present):
(1) GMP => Guanosine. Reaction R01227.
(2) Guanosine <=> Guanine. Guanosine + Orthophosphate <=> Guanine + alpha-D-Ribose 1-phosphate (R02147, EC 2.4.2.1). Catalysed by purine-nucleoside/S-methyl-5'-thioadenosine phosphorylase / adenosine deaminase: AWM73_00175.
(3) Guanine => Xanthine. Guanine + H2O <=> Xanthine + Ammonia (R01676, EC 3.5.4.3). Catalysed by guanine deaminase: AWM73_08465.
(4) Xanthine => Urate. Reaction R02103 or R02107.

Further reactions:
* Adenosine => Inosine. Adenosine + H2O <=> Inosine + Ammonia (R01560, EC 3.5.4.4). Catalysed by purine-nucleoside/S-methyl-5'-thioadenosine phosphorylase / adenosine deaminase: AWM73_00175.
* Inosine <=> Hypoxanthine. Inosine + Orthophosphate <=> Hypoxanthine + alpha-D-Ribose 1-phosphate (R01863, EC 2.4.2.1). Catalysed by purine-nucleoside/S-methyl-5'-thioadenosine phosphorylase / adenosine deaminase: AWM73_00175.
* UMP <=> UDP. ATP + UMP <=> ADP + UDP (R00158, EC 2.7.4.22). Catalysed by uridylate kinase: pyrH (AWM73_04135).
* Adenine <=> AMP. AMP + Diphosphate <=> Adenine + 5-Phospho-alpha-D-ribose 1-diphosphate (R00190, EC 2.4.2.7). Catalysed by adenine phosphoribosyltransferase: AWM73_04610.
* Hypoxanthine => IMP. IMP + Diphosphate <=> Hypoxanthine + 5-Phospho-alpha-D-ribose 1-diphosphate (R01132, EC 2.4.2.8). Catalysed by hypoxanthine phosphoribosyltransferase: AWM73_04060, AWM73_07040.
* GMP => IMP. IMP + Ammonia + NADP+ <=> GMP + NADPH + H+ (R01134, EC 1.7.1.7). Catalysed by GMP reductase: AWM73_01705.
* Guanine => GMP. GMP + Diphosphate <=> Guanine + 5-Phospho-alpha-D-ribose 1-diphosphate (R01229, EC 2.4.2.22, 2.4.2.8). Catalysed by hypoxanthine phosphoribosyltransferase: AWM73_04060, AWM73_07040; xanthine phosphoribosyltransferase: AWM73_06375.
* dGMP <=> dGDP. ATP + dGMP <=> ADP + dGDP (R02090, EC 2.7.4.8). Catalysed by guanylate kinase: AWM73_02100.
* Cytosine => Uracil. Cytosine + H2O <=> Uracil + Ammonia (R00974, EC 3.5.4.1). Catalysed by cytosine/creatinine deaminase: AWM73_06715.
* Uracil => UMP. UMP + Diphosphate <=> Uracil + 5-Phospho-alpha-D-ribose 1-diphosphate (R00966, EC 2.4.2.9). Catalysed by uracil phosphoribosyltransferase: AWM73_03675; pyrimidine operon attenuation protein / uracil phosphoribosyltransferase: AWM73_01875.
* CMP <=> CDP. ATP + CMP <=> ADP + CDP (R00512, EC 2.7.4.25). Catalysed by CMP/dCMP kinase: AWM73_03240.
* dCMP => dUMP. dCMP + H2O <=> dUMP + Ammonia (R01663, EC 3.5.4.12). Catalysed by dCMP deaminase: AWM73_04590.
* dUMP => dUDP. ATP + dUMP <=> ADP + dUDP (R02098, EC 2.7.4.9). Catalysed by dTMP kinase: AWM73_07325.
* Deoxyuridine => dUMP. ATP + Deoxyuridine <=> ADP + dUMP (R02099, EC 2.7.1.21). Catalysed by thymidine kinase: AWM73_03650.
* dCMP <=> dCDP. ATP + dCMP <=> ADP + dCDP (R01665, EC 2.7.4.25). Catalysed by CMP/dCMP kinase: AWM73_03240.
* Thymidine => dTMP. ATP + Thymidine <=> ADP + dTMP (R01567, EC 2.7.1.21). Catalysed by thymidine kinase: AWM73_03650.
* Adenosine <=> Adenine. Adenosine + Orthophosphate <=> Adenine + alpha-D-Ribose 1-phosphate (R01561, EC 2.4.2.1). Catalysed by purine-nucleoside/S-methyl-5'-thioadenosine phosphorylase / adenosine deaminase: AWM73_00175.
* Xanthine => Xanthosine 5'-phosphate. Xanthosine 5'-phosphate + Diphosphate <=> Xanthine + 5-Phospho-alpha-D-ribose 1-diphosphate (R02142, EC 2.4.2.22, 2.4.2.8). Catalysed by hypoxanthine phosphoribosyltransferase: AWM73_04060, AWM73_07040; xanthine phosphoribosyltransferase: AWM73_06375.
* XTP => Xanthosine 5'-phosphate. XTP + H2O <=> Xanthosine 5'-phosphate + Diphosphate (R02720, EC 3.6.1.66). Catalysed by XTP/dITP diphosphohydrolase: AWM73_05620.
* dITP => 2'-Deoxyinosine 5'-phosphate. dITP + H2O <=> 2'-Deoxyinosine 5'-phosphate + Diphosphate (R03531, EC 3.6.1.66). Catalysed by XTP/dITP diphosphohydrolase: AWM73_05620.
* dAMP <=> dADP. ATP + dAMP <=> ADP + dADP (R01547, EC 2.7.4.3). Catalysed by adenylate kinase: AWM73_06870.
